Reactions with no subsystem in an organism or community that the file does not name (part 255 of 494)
Subsystem of ME_matrix_GlcAer_WT (opencobra/cobratoolbox), a genome-scale metabolic model of an organism or community that the file does not name. It holds 61636 reactions.

- 375 H2O + rib_70_elo1_b3990_1_cplx -> 375 EF-G.GDP + 375 EF-Tu.GDP + 20 ala1_tRNA + 15 ala2_tRNA + 25 arg1_tRNA + 2 argU_tRNA + argW_tRNA + 6 argX_tRNA + 10 asn1_tRNA + 24 asp1_tRNA + 5 cysT_tRNA + fmet_tRNA + 13 gln1_tRNA + 10 gln2_tRNA + 24 glu1_tRNA + 16 gly1_tRNA + 2 glyT_tRNA + 3 glyU_tRNA + 750 H+ + 10 hisR_tRNA + 12 ile1_tRNA + 2 ile2_tRNA + 20 leu1_tRNA + 3 leu2_tRNA + 11 leuU_tRNA + 4 leuW_tRNA + 5 leuZ_tRNA + 12 lys1_tRNA + 9 met1_tRNA + 1880 mg2 + 14 phe1_tRNA + 750 Phosphate + 11 pro1_tRNA + 3 pro2_tRNA + proL_tRNA + proM_tRNA + rib_70_elo2_b3990_1_cplx + 5 ser1_tRNA + 2 ser2_tRNA + 5 ser3_tRNA + 4 serT_tRNA + 9 serV_tRNA + 5 thr1_tRNA + 3 thr2_tRNA + 7 thr3_tRNA + 2 thrU_tRNA + 9 trpT_tRNA + 14 tyr1_tRNA + 6 val1_tRNA + 4 val2_tRNA + 6 val3_tRNA. tl_elo_b3990_1_rib2, no gene assigned.
- 8272 EF-G.GTP + 440 EF-Tu.GTP.ala1-tRNA + 330 EF-Tu.GTP.ala2-tRNA + 550 EF-Tu.GTP.arg1-tRNA + 44 EF-Tu.GTP.argU-tRNA + 22 EF-Tu.GTP.argW-tRNA + 132 EF-Tu.GTP.argX-tRNA + 220 EF-Tu.GTP.asn1-tRNA + 528 EF-Tu.GTP.asp1-tRNA + 110 EF-Tu.GTP.cysT-tRNA + 286 EF-Tu.GTP.gln1-tRNA + 220 EF-Tu.GTP.gln2-tRNA + 528 EF-Tu.GTP.glu1-tRNA + 352 EF-Tu.GTP.gly1-tRNA + 44 EF-Tu.GTP.glyT-tRNA + 66 EF-Tu.GTP.glyU-tRNA + 220 EF-Tu.GTP.hisR-tRNA + 264 EF-Tu.GTP.ile1-tRNA + 44 EF-Tu.GTP.ile2-tRNA + 440 EF-Tu.GTP.leu1-tRNA + 66 EF-Tu.GTP.leu2-tRNA + 242 EF-Tu.GTP.leuU-tRNA + 110 EF-Tu.GTP.leuW-tRNA + 110 EF-Tu.GTP.leuZ-tRNA + 264 EF-Tu.GTP.lys1-tRNA + 198 EF-Tu.GTP.met1-tRNA + 308 EF-Tu.GTP.phe1-tRNA + 242 EF-Tu.GTP.pro1-tRNA + 66 EF-Tu.GTP.pro2-tRNA + 22 EF-Tu.GTP.proL-tRNA + 22 EF-Tu.GTP.proM-tRNA + 110 EF-Tu.GTP.ser1-tRNA + 44 EF-Tu.GTP.ser2-tRNA + 110 EF-Tu.GTP.ser3-tRNA + 88 EF-Tu.GTP.serT-tRNA + 198 EF-Tu.GTP.serV-tRNA + 110 EF-Tu.GTP.thr1-tRNA + 66 EF-Tu.GTP.thr2-tRNA + 154 EF-Tu.GTP.thr3-tRNA + 44 EF-Tu.GTP.thrU-tRNA + 198 EF-Tu.GTP.trpT-tRNA + 308 EF-Tu.GTP.tyr1-tRNA + 132 EF-Tu.GTP.val1-tRNA + 88 EF-Tu.GTP.val2-tRNA + 132 EF-Tu.GTP.val3-tRNA + 41360 mg2 + rib_ini_b3990_22 -> rib_70_elo1_b3990_22_cplx. tl_elo_b3990_22_rib1, no gene assigned.
- 8250 H2O + rib_70_elo1_b3990_22_cplx -> 8250 EF-G.GDP + 8250 EF-Tu.GDP + 440 ala1_tRNA + 330 ala2_tRNA + 550 arg1_tRNA + 44 argU_tRNA + 22 argW_tRNA + 132 argX_tRNA + 220 asn1_tRNA + 528 asp1_tRNA + 110 cysT_tRNA + 22 fmet_tRNA + 286 gln1_tRNA + 220 gln2_tRNA + 528 glu1_tRNA + 352 gly1_tRNA + 44 glyT_tRNA + 66 glyU_tRNA + 16500 H+ + 220 hisR_tRNA + 264 ile1_tRNA + 44 ile2_tRNA + 440 leu1_tRNA + 66 leu2_tRNA + 242 leuU_tRNA + 88 leuW_tRNA + 110 leuZ_tRNA + 264 lys1_tRNA + 198 met1_tRNA + 41360 mg2 + 308 phe1_tRNA + 16500 Phosphate + 242 pro1_tRNA + 66 pro2_tRNA + 22 proL_tRNA + 22 proM_tRNA + rib_70_elo2_b3990_22_cplx + 110 ser1_tRNA + 44 ser2_tRNA + 110 ser3_tRNA + 88 serT_tRNA + 198 serV_tRNA + 110 thr1_tRNA + 66 thr2_tRNA + 154 thr3_tRNA + 44 thrU_tRNA + 198 trpT_tRNA + 308 tyr1_tRNA + 132 val1_tRNA + 88 val2_tRNA + 132 val3_tRNA. tl_elo_b3990_22_rib2, no gene assigned.
- 3825 EF-G.GTP + 435 EF-Tu.GTP.ala1-tRNA + 195 EF-Tu.GTP.ala2-tRNA + 165 EF-Tu.GTP.arg1-tRNA + 90 EF-Tu.GTP.asn1-tRNA + 165 EF-Tu.GTP.asp1-tRNA + 45 EF-Tu.GTP.cysT-tRNA + 120 EF-Tu.GTP.gln1-tRNA + 30 EF-Tu.GTP.gln2-tRNA + 225 EF-Tu.GTP.glu1-tRNA + 165 EF-Tu.GTP.gly1-tRNA + 60 EF-Tu.GTP.glyT-tRNA + 60 EF-Tu.GTP.glyU-tRNA + 90 EF-Tu.GTP.hisR-tRNA + 195 EF-Tu.GTP.ile1-tRNA + 285 EF-Tu.GTP.leu1-tRNA + 45 EF-Tu.GTP.leu2-tRNA + 45 EF-Tu.GTP.leuU-tRNA + 15 EF-Tu.GTP.leuW-tRNA + 75 EF-Tu.GTP.leuZ-tRNA + 120 EF-Tu.GTP.lys1-tRNA + 90 EF-Tu.GTP.met1-tRNA + 120 EF-Tu.GTP.phe1-tRNA + 105 EF-Tu.GTP.pro1-tRNA + 30 EF-Tu.GTP.pro2-tRNA + 60 EF-Tu.GTP.proL-tRNA + 15 EF-Tu.GTP.proM-tRNA + 45 EF-Tu.GTP.ser1-tRNA + 15 EF-Tu.GTP.ser2-tRNA + 30 EF-Tu.GTP.ser3-tRNA + 30 EF-Tu.GTP.serT-tRNA + 75 EF-Tu.GTP.serV-tRNA + 90 EF-Tu.GTP.thr1-tRNA + 45 EF-Tu.GTP.thr3-tRNA + 90 EF-Tu.GTP.thrU-tRNA + 30 EF-Tu.GTP.trpT-tRNA + 30 EF-Tu.GTP.tyr1-tRNA + 180 EF-Tu.GTP.val1-tRNA + 90 EF-Tu.GTP.val2-tRNA + 30 EF-Tu.GTP.val3-tRNA + 19125 mg2 + rib_ini_b3991_15 -> rib_70_elo1_b3991_15_cplx. tl_elo_b3991_15_rib1, no gene assigned.
- 3810 H2O + rib_70_elo1_b3991_15_cplx -> 3810 EF-G.GDP + 3810 EF-Tu.GDP + 420 ala1_tRNA + 195 ala2_tRNA + 165 arg1_tRNA + 90 asn1_tRNA + 165 asp1_tRNA + 45 cysT_tRNA + 15 fmet_tRNA + 120 gln1_tRNA + 30 gln2_tRNA + 225 glu1_tRNA + 165 gly1_tRNA + 60 glyT_tRNA + 60 glyU_tRNA + 7620 H+ + 90 hisR_tRNA + 195 ile1_tRNA + 285 leu1_tRNA + 45 leu2_tRNA + 45 leuU_tRNA + 15 leuW_tRNA + 75 leuZ_tRNA + 120 lys1_tRNA + 90 met1_tRNA + 19125 mg2 + 120 phe1_tRNA + 7620 Phosphate + 105 pro1_tRNA + 30 pro2_tRNA + 60 proL_tRNA + 15 proM_tRNA + rib_70_elo2_b3991_15_cplx + 45 ser1_tRNA + 15 ser2_tRNA + 30 ser3_tRNA + 30 serT_tRNA + 75 serV_tRNA + 90 thr1_tRNA + 45 thr3_tRNA + 90 thrU_tRNA + 30 trpT_tRNA + 30 tyr1_tRNA + 180 val1_tRNA + 90 val2_tRNA + 30 val3_tRNA. tl_elo_b3991_15_rib2, no gene assigned.
- 255 EF-G.GTP + 29 EF-Tu.GTP.ala1-tRNA + 13 EF-Tu.GTP.ala2-tRNA + 11 EF-Tu.GTP.arg1-tRNA + 6 EF-Tu.GTP.asn1-tRNA + 11 EF-Tu.GTP.asp1-tRNA + 3 EF-Tu.GTP.cysT-tRNA + 8 EF-Tu.GTP.gln1-tRNA + 2 EF-Tu.GTP.gln2-tRNA + 15 EF-Tu.GTP.glu1-tRNA + 11 EF-Tu.GTP.gly1-tRNA + 4 EF-Tu.GTP.glyT-tRNA + 4 EF-Tu.GTP.glyU-tRNA + 6 EF-Tu.GTP.hisR-tRNA + 13 EF-Tu.GTP.ile1-tRNA + 19 EF-Tu.GTP.leu1-tRNA + 3 EF-Tu.GTP.leu2-tRNA + 3 EF-Tu.GTP.leuU-tRNA + EF-Tu.GTP.leuW-tRNA + 5 EF-Tu.GTP.leuZ-tRNA + 8 EF-Tu.GTP.lys1-tRNA + 6 EF-Tu.GTP.met1-tRNA + 8 EF-Tu.GTP.phe1-tRNA + 7 EF-Tu.GTP.pro1-tRNA + 2 EF-Tu.GTP.pro2-tRNA + 4 EF-Tu.GTP.proL-tRNA + EF-Tu.GTP.proM-tRNA + 3 EF-Tu.GTP.ser1-tRNA + EF-Tu.GTP.ser2-tRNA + 2 EF-Tu.GTP.ser3-tRNA + 2 EF-Tu.GTP.serT-tRNA + 5 EF-Tu.GTP.serV-tRNA + 6 EF-Tu.GTP.thr1-tRNA + 3 EF-Tu.GTP.thr3-tRNA + 6 EF-Tu.GTP.thrU-tRNA + 2 EF-Tu.GTP.trpT-tRNA + 2 EF-Tu.GTP.tyr1-tRNA + 12 EF-Tu.GTP.val1-tRNA + 6 EF-Tu.GTP.val2-tRNA + 2 EF-Tu.GTP.val3-tRNA + 1275 mg2 + rib_ini_b3991_1 -> rib_70_elo1_b3991_1_cplx. tl_elo_b3991_1_rib1, no gene assigned.
- 254 H2O + rib_70_elo1_b3991_1_cplx -> 254 EF-G.GDP + 254 EF-Tu.GDP + 28 ala1_tRNA + 13 ala2_tRNA + 11 arg1_tRNA + 6 asn1_tRNA + 11 asp1_tRNA + 3 cysT_tRNA + fmet_tRNA + 8 gln1_tRNA + 2 gln2_tRNA + 15 glu1_tRNA + 11 gly1_tRNA + 4 glyT_tRNA + 4 glyU_tRNA + 508 H+ + 6 hisR_tRNA + 13 ile1_tRNA + 19 leu1_tRNA + 3 leu2_tRNA + 3 leuU_tRNA + leuW_tRNA + 5 leuZ_tRNA + 8 lys1_tRNA + 6 met1_tRNA + 1275 mg2 + 8 phe1_tRNA + 508 Phosphate + 7 pro1_tRNA + 2 pro2_tRNA + 4 proL_tRNA + proM_tRNA + rib_70_elo2_b3991_1_cplx + 3 ser1_tRNA + ser2_tRNA + 2 ser3_tRNA + 2 serT_tRNA + 5 serV_tRNA + 6 thr1_tRNA + 3 thr3_tRNA + 6 thrU_tRNA + 2 trpT_tRNA + 2 tyr1_tRNA + 12 val1_tRNA + 6 val2_tRNA + 2 val3_tRNA. tl_elo_b3991_1_rib2, no gene assigned.
- 1785 EF-G.GTP + 203 EF-Tu.GTP.ala1-tRNA + 91 EF-Tu.GTP.ala2-tRNA + 77 EF-Tu.GTP.arg1-tRNA + 42 EF-Tu.GTP.asn1-tRNA + 77 EF-Tu.GTP.asp1-tRNA + 21 EF-Tu.GTP.cysT-tRNA + 56 EF-Tu.GTP.gln1-tRNA + 14 EF-Tu.GTP.gln2-tRNA + 105 EF-Tu.GTP.glu1-tRNA + 77 EF-Tu.GTP.gly1-tRNA + 28 EF-Tu.GTP.glyT-tRNA + 28 EF-Tu.GTP.glyU-tRNA + 42 EF-Tu.GTP.hisR-tRNA + 91 EF-Tu.GTP.ile1-tRNA + 133 EF-Tu.GTP.leu1-tRNA + 21 EF-Tu.GTP.leu2-tRNA + 21 EF-Tu.GTP.leuU-tRNA + 7 EF-Tu.GTP.leuW-tRNA + 35 EF-Tu.GTP.leuZ-tRNA + 56 EF-Tu.GTP.lys1-tRNA + 42 EF-Tu.GTP.met1-tRNA + 56 EF-Tu.GTP.phe1-tRNA + 49 EF-Tu.GTP.pro1-tRNA + 14 EF-Tu.GTP.pro2-tRNA + 28 EF-Tu.GTP.proL-tRNA + 7 EF-Tu.GTP.proM-tRNA + 21 EF-Tu.GTP.ser1-tRNA + 7 EF-Tu.GTP.ser2-tRNA + 14 EF-Tu.GTP.ser3-tRNA + 14 EF-Tu.GTP.serT-tRNA + 35 EF-Tu.GTP.serV-tRNA + 42 EF-Tu.GTP.thr1-tRNA + 21 EF-Tu.GTP.thr3-tRNA + 42 EF-Tu.GTP.thrU-tRNA + 14 EF-Tu.GTP.trpT-tRNA + 14 EF-Tu.GTP.tyr1-tRNA + 84 EF-Tu.GTP.val1-tRNA + 42 EF-Tu.GTP.val2-tRNA + 14 EF-Tu.GTP.val3-tRNA + 8925 mg2 + rib_ini_b3991_7 -> rib_70_elo1_b3991_7_cplx. tl_elo_b3991_7_rib1, no gene assigned.
- 1778 H2O + rib_70_elo1_b3991_7_cplx -> 1778 EF-G.GDP + 1778 EF-Tu.GDP + 196 ala1_tRNA + 91 ala2_tRNA + 77 arg1_tRNA + 42 asn1_tRNA + 77 asp1_tRNA + 21 cysT_tRNA + 7 fmet_tRNA + 56 gln1_tRNA + 14 gln2_tRNA + 105 glu1_tRNA + 77 gly1_tRNA + 28 glyT_tRNA + 28 glyU_tRNA + 3556 H+ + 42 hisR_tRNA + 91 ile1_tRNA + 133 leu1_tRNA + 21 leu2_tRNA + 21 leuU_tRNA + 7 leuW_tRNA + 35 leuZ_tRNA + 56 lys1_tRNA + 42 met1_tRNA + 8925 mg2 + 56 phe1_tRNA + 3556 Phosphate + 49 pro1_tRNA + 14 pro2_tRNA + 28 proL_tRNA + 7 proM_tRNA + rib_70_elo2_b3991_7_cplx + 21 ser1_tRNA + 7 ser2_tRNA + 14 ser3_tRNA + 14 serT_tRNA + 35 serV_tRNA + 42 thr1_tRNA + 21 thr3_tRNA + 42 thrU_tRNA + 14 trpT_tRNA + 14 tyr1_tRNA + 84 val1_tRNA + 42 val2_tRNA + 14 val3_tRNA. tl_elo_b3991_7_rib2, no gene assigned.
- 3500 EF-G.GTP + 252 EF-Tu.GTP.ala1-tRNA + 84 EF-Tu.GTP.ala2-tRNA + 196 EF-Tu.GTP.arg1-tRNA + 28 EF-Tu.GTP.argX-tRNA + 126 EF-Tu.GTP.asn1-tRNA + 280 EF-Tu.GTP.asp1-tRNA + 98 EF-Tu.GTP.cysT-tRNA + 154 EF-Tu.GTP.gln1-tRNA + 112 EF-Tu.GTP.gln2-tRNA + 126 EF-Tu.GTP.glu1-tRNA + 196 EF-Tu.GTP.gly1-tRNA + 56 EF-Tu.GTP.glyT-tRNA + 70 EF-Tu.GTP.glyU-tRNA + 14 EF-Tu.GTP.hisR-tRNA + 140 EF-Tu.GTP.ile1-tRNA + 14 EF-Tu.GTP.ile2-tRNA + 252 EF-Tu.GTP.leu1-tRNA + 56 EF-Tu.GTP.leu2-tRNA + 98 EF-Tu.GTP.leuU-tRNA + 84 EF-Tu.GTP.leuZ-tRNA + 70 EF-Tu.GTP.lys1-tRNA + 56 EF-Tu.GTP.met1-tRNA + 56 EF-Tu.GTP.phe1-tRNA + 70 EF-Tu.GTP.pro1-tRNA + 42 EF-Tu.GTP.pro2-tRNA + 28 EF-Tu.GTP.proL-tRNA + 28 EF-Tu.GTP.proM-tRNA + 28 EF-Tu.GTP.ser3-tRNA + 140 EF-Tu.GTP.serV-tRNA + 42 EF-Tu.GTP.thr1-tRNA + 42 EF-Tu.GTP.thr2-tRNA + 70 EF-Tu.GTP.thr3-tRNA + 56 EF-Tu.GTP.thrU-tRNA + 42 EF-Tu.GTP.trpT-tRNA + 42 EF-Tu.GTP.tyr1-tRNA + 140 EF-Tu.GTP.val1-tRNA + 56 EF-Tu.GTP.val2-tRNA + 56 EF-Tu.GTP.val3-tRNA + 17500 mg2 + rib_ini_b3992_14 -> rib_70_elo1_b3992_14_cplx. tl_elo_b3992_14_rib1, no gene assigned.
- 3486 H2O + rib_70_elo1_b3992_14_cplx -> 3486 EF-G.GDP + 3486 EF-Tu.GDP + 252 ala1_tRNA + 84 ala2_tRNA + 196 arg1_tRNA + 28 argX_tRNA + 126 asn1_tRNA + 280 asp1_tRNA + 98 cysT_tRNA + 14 fmet_tRNA + 154 gln1_tRNA + 112 gln2_tRNA + 126 glu1_tRNA + 196 gly1_tRNA + 56 glyT_tRNA + 70 glyU_tRNA + 6972 H+ + 14 hisR_tRNA + 140 ile1_tRNA + 14 ile2_tRNA + 252 leu1_tRNA + 56 leu2_tRNA + 98 leuU_tRNA + 84 leuZ_tRNA + 70 lys1_tRNA + 56 met1_tRNA + 17500 mg2 + 56 phe1_tRNA + 6972 Phosphate + 70 pro1_tRNA + 42 pro2_tRNA + 28 proL_tRNA + 28 proM_tRNA + rib_70_elo2_b3992_14_cplx + 28 ser3_tRNA + 140 serV_tRNA + 42 thr1_tRNA + 42 thr2_tRNA + 70 thr3_tRNA + 56 thrU_tRNA + 42 trpT_tRNA + 42 tyr1_tRNA + 140 val1_tRNA + 56 val2_tRNA + 42 val3_tRNA. tl_elo_b3992_14_rib2, no gene assigned.
- 250 EF-G.GTP + 18 EF-Tu.GTP.ala1-tRNA + 6 EF-Tu.GTP.ala2-tRNA + 14 EF-Tu.GTP.arg1-tRNA + 2 EF-Tu.GTP.argX-tRNA + 9 EF-Tu.GTP.asn1-tRNA + 20 EF-Tu.GTP.asp1-tRNA + 7 EF-Tu.GTP.cysT-tRNA + 11 EF-Tu.GTP.gln1-tRNA + 8 EF-Tu.GTP.gln2-tRNA + 9 EF-Tu.GTP.glu1-tRNA + 14 EF-Tu.GTP.gly1-tRNA + 4 EF-Tu.GTP.glyT-tRNA + 5 EF-Tu.GTP.glyU-tRNA + EF-Tu.GTP.hisR-tRNA + 10 EF-Tu.GTP.ile1-tRNA + EF-Tu.GTP.ile2-tRNA + 18 EF-Tu.GTP.leu1-tRNA + 4 EF-Tu.GTP.leu2-tRNA + 7 EF-Tu.GTP.leuU-tRNA + 6 EF-Tu.GTP.leuZ-tRNA + 5 EF-Tu.GTP.lys1-tRNA + 4 EF-Tu.GTP.met1-tRNA + 4 EF-Tu.GTP.phe1-tRNA + 5 EF-Tu.GTP.pro1-tRNA + 3 EF-Tu.GTP.pro2-tRNA + 2 EF-Tu.GTP.proL-tRNA + 2 EF-Tu.GTP.proM-tRNA + 2 EF-Tu.GTP.ser3-tRNA + 10 EF-Tu.GTP.serV-tRNA + 3 EF-Tu.GTP.thr1-tRNA + 3 EF-Tu.GTP.thr2-tRNA + 5 EF-Tu.GTP.thr3-tRNA + 4 EF-Tu.GTP.thrU-tRNA + 3 EF-Tu.GTP.trpT-tRNA + 3 EF-Tu.GTP.tyr1-tRNA + 10 EF-Tu.GTP.val1-tRNA + 4 EF-Tu.GTP.val2-tRNA + 4 EF-Tu.GTP.val3-tRNA + 1250 mg2 + rib_ini_b3992_1 -> rib_70_elo1_b3992_1_cplx. tl_elo_b3992_1_rib1, no gene assigned.
- 249 H2O + rib_70_elo1_b3992_1_cplx -> 249 EF-G.GDP + 249 EF-Tu.GDP + 18 ala1_tRNA + 6 ala2_tRNA + 14 arg1_tRNA + 2 argX_tRNA + 9 asn1_tRNA + 20 asp1_tRNA + 7 cysT_tRNA + fmet_tRNA + 11 gln1_tRNA + 8 gln2_tRNA + 9 glu1_tRNA + 14 gly1_tRNA + 4 glyT_tRNA + 5 glyU_tRNA + 498 H+ + hisR_tRNA + 10 ile1_tRNA + ile2_tRNA + 18 leu1_tRNA + 4 leu2_tRNA + 7 leuU_tRNA + 6 leuZ_tRNA + 5 lys1_tRNA + 4 met1_tRNA + 1250 mg2 + 4 phe1_tRNA + 498 Phosphate + 5 pro1_tRNA + 3 pro2_tRNA + 2 proL_tRNA + 2 proM_tRNA + rib_70_elo2_b3992_1_cplx + 2 ser3_tRNA + 10 serV_tRNA + 3 thr1_tRNA + 3 thr2_tRNA + 5 thr3_tRNA + 4 thrU_tRNA + 3 trpT_tRNA + 3 tyr1_tRNA + 10 val1_tRNA + 4 val2_tRNA + 3 val3_tRNA. tl_elo_b3992_1_rib2, no gene assigned.
- 1750 EF-G.GTP + 126 EF-Tu.GTP.ala1-tRNA + 42 EF-Tu.GTP.ala2-tRNA + 98 EF-Tu.GTP.arg1-tRNA + 14 EF-Tu.GTP.argX-tRNA + 63 EF-Tu.GTP.asn1-tRNA + 140 EF-Tu.GTP.asp1-tRNA + 49 EF-Tu.GTP.cysT-tRNA + 77 EF-Tu.GTP.gln1-tRNA + 56 EF-Tu.GTP.gln2-tRNA + 63 EF-Tu.GTP.glu1-tRNA + 98 EF-Tu.GTP.gly1-tRNA + 28 EF-Tu.GTP.glyT-tRNA + 35 EF-Tu.GTP.glyU-tRNA + 7 EF-Tu.GTP.hisR-tRNA + 70 EF-Tu.GTP.ile1-tRNA + 7 EF-Tu.GTP.ile2-tRNA + 126 EF-Tu.GTP.leu1-tRNA + 28 EF-Tu.GTP.leu2-tRNA + 49 EF-Tu.GTP.leuU-tRNA + 42 EF-Tu.GTP.leuZ-tRNA + 35 EF-Tu.GTP.lys1-tRNA + 28 EF-Tu.GTP.met1-tRNA + 28 EF-Tu.GTP.phe1-tRNA + 35 EF-Tu.GTP.pro1-tRNA + 21 EF-Tu.GTP.pro2-tRNA + 14 EF-Tu.GTP.proL-tRNA + 14 EF-Tu.GTP.proM-tRNA + 14 EF-Tu.GTP.ser3-tRNA + 70 EF-Tu.GTP.serV-tRNA + 21 EF-Tu.GTP.thr1-tRNA + 21 EF-Tu.GTP.thr2-tRNA + 35 EF-Tu.GTP.thr3-tRNA + 28 EF-Tu.GTP.thrU-tRNA + 21 EF-Tu.GTP.trpT-tRNA + 21 EF-Tu.GTP.tyr1-tRNA + 70 EF-Tu.GTP.val1-tRNA + 28 EF-Tu.GTP.val2-tRNA + 28 EF-Tu.GTP.val3-tRNA + 8750 mg2 + rib_ini_b3992_7 -> rib_70_elo1_b3992_7_cplx. tl_elo_b3992_7_rib1, no gene assigned.
- 1743 H2O + rib_70_elo1_b3992_7_cplx -> 1743 EF-G.GDP + 1743 EF-Tu.GDP + 126 ala1_tRNA + 42 ala2_tRNA + 98 arg1_tRNA + 14 argX_tRNA + 63 asn1_tRNA + 140 asp1_tRNA + 49 cysT_tRNA + 7 fmet_tRNA + 77 gln1_tRNA + 56 gln2_tRNA + 63 glu1_tRNA + 98 gly1_tRNA + 28 glyT_tRNA + 35 glyU_tRNA + 3486 H+ + 7 hisR_tRNA + 70 ile1_tRNA + 7 ile2_tRNA + 126 leu1_tRNA + 28 leu2_tRNA + 49 leuU_tRNA + 42 leuZ_tRNA + 35 lys1_tRNA + 28 met1_tRNA + 8750 mg2 + 28 phe1_tRNA + 3486 Phosphate + 35 pro1_tRNA + 21 pro2_tRNA + 14 proL_tRNA + 14 proM_tRNA + rib_70_elo2_b3992_7_cplx + 14 ser3_tRNA + 70 serV_tRNA + 21 thr1_tRNA + 21 thr2_tRNA + 35 thr3_tRNA + 28 thrU_tRNA + 21 trpT_tRNA + 21 tyr1_tRNA + 70 val1_tRNA + 28 val2_tRNA + 21 val3_tRNA. tl_elo_b3992_7_rib2, no gene assigned.
- 2520 EF-G.GTP + 300 EF-Tu.GTP.ala1-tRNA + 72 EF-Tu.GTP.ala2-tRNA + 156 EF-Tu.GTP.arg1-tRNA + 48 EF-Tu.GTP.argX-tRNA + 36 EF-Tu.GTP.asn1-tRNA + 180 EF-Tu.GTP.asp1-tRNA + 108 EF-Tu.GTP.gln1-tRNA + 36 EF-Tu.GTP.gln2-tRNA + 120 EF-Tu.GTP.glu1-tRNA + 120 EF-Tu.GTP.gly1-tRNA + 36 EF-Tu.GTP.glyT-tRNA + 24 EF-Tu.GTP.glyU-tRNA + 60 EF-Tu.GTP.hisR-tRNA + 156 EF-Tu.GTP.ile1-tRNA + 12 EF-Tu.GTP.ile2-tRNA + 156 EF-Tu.GTP.leu1-tRNA + 72 EF-Tu.GTP.leu2-tRNA + 24 EF-Tu.GTP.leuU-tRNA + 12 EF-Tu.GTP.leuW-tRNA + 36 EF-Tu.GTP.lys1-tRNA + 24 EF-Tu.GTP.met1-tRNA + 48 EF-Tu.GTP.phe1-tRNA + 36 EF-Tu.GTP.pro1-tRNA + 72 EF-Tu.GTP.pro2-tRNA + 24 EF-Tu.GTP.proL-tRNA + 24 EF-Tu.GTP.ser2-tRNA + 12 EF-Tu.GTP.ser3-tRNA + 12 EF-Tu.GTP.serT-tRNA + 48 EF-Tu.GTP.serV-tRNA + 36 EF-Tu.GTP.thr1-tRNA + 24 EF-Tu.GTP.thr2-tRNA + 36 EF-Tu.GTP.thr3-tRNA + 12 EF-Tu.GTP.thrU-tRNA + 36 EF-Tu.GTP.trpT-tRNA + 84 EF-Tu.GTP.tyr1-tRNA + 120 EF-Tu.GTP.val1-tRNA + 72 EF-Tu.GTP.val2-tRNA + 36 EF-Tu.GTP.val3-tRNA + 12600 mg2 + rib_ini_b3993_12 -> rib_70_elo1_b3993_12_cplx. tl_elo_b3993_12_rib1, no gene assigned.
- 2508 H2O + rib_70_elo1_b3993_12_cplx -> 2508 EF-G.GDP + 2508 EF-Tu.GDP + 300 ala1_tRNA + 72 ala2_tRNA + 156 arg1_tRNA + 48 argX_tRNA + 36 asn1_tRNA + 180 asp1_tRNA + 12 fmet_tRNA + 108 gln1_tRNA + 36 gln2_tRNA + 108 glu1_tRNA + 120 gly1_tRNA + 36 glyT_tRNA + 24 glyU_tRNA + 5016 H+ + 60 hisR_tRNA + 156 ile1_tRNA + 12 ile2_tRNA + 156 leu1_tRNA + 72 leu2_tRNA + 24 leuU_tRNA + 12 leuW_tRNA + 36 lys1_tRNA + 24 met1_tRNA + 12600 mg2 + 48 phe1_tRNA + 5016 Phosphate + 36 pro1_tRNA + 72 pro2_tRNA + 24 proL_tRNA + rib_70_elo2_b3993_12_cplx + 24 ser2_tRNA + 12 ser3_tRNA + 12 serT_tRNA + 48 serV_tRNA + 36 thr1_tRNA + 24 thr2_tRNA + 36 thr3_tRNA + 12 thrU_tRNA + 36 trpT_tRNA + 84 tyr1_tRNA + 120 val1_tRNA + 72 val2_tRNA + 36 val3_tRNA. tl_elo_b3993_12_rib2, no gene assigned.
- 210 EF-G.GTP + 25 EF-Tu.GTP.ala1-tRNA + 6 EF-Tu.GTP.ala2-tRNA + 13 EF-Tu.GTP.arg1-tRNA + 4 EF-Tu.GTP.argX-tRNA + 3 EF-Tu.GTP.asn1-tRNA + 15 EF-Tu.GTP.asp1-tRNA + 9 EF-Tu.GTP.gln1-tRNA + 3 EF-Tu.GTP.gln2-tRNA + 10 EF-Tu.GTP.glu1-tRNA + 10 EF-Tu.GTP.gly1-tRNA + 3 EF-Tu.GTP.glyT-tRNA + 2 EF-Tu.GTP.glyU-tRNA + 5 EF-Tu.GTP.hisR-tRNA + 13 EF-Tu.GTP.ile1-tRNA + EF-Tu.GTP.ile2-tRNA + 13 EF-Tu.GTP.leu1-tRNA + 6 EF-Tu.GTP.leu2-tRNA + 2 EF-Tu.GTP.leuU-tRNA + EF-Tu.GTP.leuW-tRNA + 3 EF-Tu.GTP.lys1-tRNA + 2 EF-Tu.GTP.met1-tRNA + 4 EF-Tu.GTP.phe1-tRNA + 3 EF-Tu.GTP.pro1-tRNA + 6 EF-Tu.GTP.pro2-tRNA + 2 EF-Tu.GTP.proL-tRNA + 2 EF-Tu.GTP.ser2-tRNA + EF-Tu.GTP.ser3-tRNA + EF-Tu.GTP.serT-tRNA + 4 EF-Tu.GTP.serV-tRNA + 3 EF-Tu.GTP.thr1-tRNA + 2 EF-Tu.GTP.thr2-tRNA + 3 EF-Tu.GTP.thr3-tRNA + EF-Tu.GTP.thrU-tRNA + 3 EF-Tu.GTP.trpT-tRNA + 7 EF-Tu.GTP.tyr1-tRNA + 10 EF-Tu.GTP.val1-tRNA + 6 EF-Tu.GTP.val2-tRNA + 3 EF-Tu.GTP.val3-tRNA + 1050 mg2 + rib_ini_b3993_1 -> rib_70_elo1_b3993_1_cplx. tl_elo_b3993_1_rib1, no gene assigned.
- 209 H2O + rib_70_elo1_b3993_1_cplx -> 209 EF-G.GDP + 209 EF-Tu.GDP + 25 ala1_tRNA + 6 ala2_tRNA + 13 arg1_tRNA + 4 argX_tRNA + 3 asn1_tRNA + 15 asp1_tRNA + fmet_tRNA + 9 gln1_tRNA + 3 gln2_tRNA + 9 glu1_tRNA + 10 gly1_tRNA + 3 glyT_tRNA + 2 glyU_tRNA + 418 H+ + 5 hisR_tRNA + 13 ile1_tRNA + ile2_tRNA + 13 leu1_tRNA + 6 leu2_tRNA + 2 leuU_tRNA + leuW_tRNA + 3 lys1_tRNA + 2 met1_tRNA + 1050 mg2 + 4 phe1_tRNA + 418 Phosphate + 3 pro1_tRNA + 6 pro2_tRNA + 2 proL_tRNA + rib_70_elo2_b3993_1_cplx + 2 ser2_tRNA + ser3_tRNA + serT_tRNA + 4 serV_tRNA + 3 thr1_tRNA + 2 thr2_tRNA + 3 thr3_tRNA + thrU_tRNA + 3 trpT_tRNA + 7 tyr1_tRNA + 10 val1_tRNA + 6 val2_tRNA + 3 val3_tRNA. tl_elo_b3993_1_rib2, no gene assigned.
- 1260 EF-G.GTP + 150 EF-Tu.GTP.ala1-tRNA + 36 EF-Tu.GTP.ala2-tRNA + 78 EF-Tu.GTP.arg1-tRNA + 24 EF-Tu.GTP.argX-tRNA + 18 EF-Tu.GTP.asn1-tRNA + 90 EF-Tu.GTP.asp1-tRNA + 54 EF-Tu.GTP.gln1-tRNA + 18 EF-Tu.GTP.gln2-tRNA + 60 EF-Tu.GTP.glu1-tRNA + 60 EF-Tu.GTP.gly1-tRNA + 18 EF-Tu.GTP.glyT-tRNA + 12 EF-Tu.GTP.glyU-tRNA + 30 EF-Tu.GTP.hisR-tRNA + 78 EF-Tu.GTP.ile1-tRNA + 6 EF-Tu.GTP.ile2-tRNA + 78 EF-Tu.GTP.leu1-tRNA + 36 EF-Tu.GTP.leu2-tRNA + 12 EF-Tu.GTP.leuU-tRNA + 6 EF-Tu.GTP.leuW-tRNA + 18 EF-Tu.GTP.lys1-tRNA + 12 EF-Tu.GTP.met1-tRNA + 24 EF-Tu.GTP.phe1-tRNA + 18 EF-Tu.GTP.pro1-tRNA + 36 EF-Tu.GTP.pro2-tRNA + 12 EF-Tu.GTP.proL-tRNA + 12 EF-Tu.GTP.ser2-tRNA + 6 EF-Tu.GTP.ser3-tRNA + 6 EF-Tu.GTP.serT-tRNA + 24 EF-Tu.GTP.serV-tRNA + 18 EF-Tu.GTP.thr1-tRNA + 12 EF-Tu.GTP.thr2-tRNA + 18 EF-Tu.GTP.thr3-tRNA + 6 EF-Tu.GTP.thrU-tRNA + 18 EF-Tu.GTP.trpT-tRNA + 42 EF-Tu.GTP.tyr1-tRNA + 60 EF-Tu.GTP.val1-tRNA + 36 EF-Tu.GTP.val2-tRNA + 18 EF-Tu.GTP.val3-tRNA + 6300 mg2 + rib_ini_b3993_6 -> rib_70_elo1_b3993_6_cplx. tl_elo_b3993_6_rib1, no gene assigned.
- 1254 H2O + rib_70_elo1_b3993_6_cplx -> 1254 EF-G.GDP + 1254 EF-Tu.GDP + 150 ala1_tRNA + 36 ala2_tRNA + 78 arg1_tRNA + 24 argX_tRNA + 18 asn1_tRNA + 90 asp1_tRNA + 6 fmet_tRNA + 54 gln1_tRNA + 18 gln2_tRNA + 54 glu1_tRNA + 60 gly1_tRNA + 18 glyT_tRNA + 12 glyU_tRNA + 2508 H+ + 30 hisR_tRNA + 78 ile1_tRNA + 6 ile2_tRNA + 78 leu1_tRNA + 36 leu2_tRNA + 12 leuU_tRNA + 6 leuW_tRNA + 18 lys1_tRNA + 12 met1_tRNA + 6300 mg2 + 24 phe1_tRNA + 2508 Phosphate + 18 pro1_tRNA + 36 pro2_tRNA + 12 proL_tRNA + rib_70_elo2_b3993_6_cplx + 12 ser2_tRNA + 6 ser3_tRNA + 6 serT_tRNA + 24 serV_tRNA + 18 thr1_tRNA + 12 thr2_tRNA + 18 thr3_tRNA + 6 thrU_tRNA + 18 trpT_tRNA + 42 tyr1_tRNA + 60 val1_tRNA + 36 val2_tRNA + 18 val3_tRNA. tl_elo_b3993_6_rib2, no gene assigned.
- 11340 EF-G.GTP + 576 EF-Tu.GTP.ala1-tRNA + 468 EF-Tu.GTP.ala2-tRNA + 738 EF-Tu.GTP.arg1-tRNA + 18 EF-Tu.GTP.argU-tRNA + 36 EF-Tu.GTP.argX-tRNA + 360 EF-Tu.GTP.asn1-tRNA + 540 EF-Tu.GTP.asp1-tRNA + 162 EF-Tu.GTP.cysT-tRNA + 324 EF-Tu.GTP.gln1-tRNA + 162 EF-Tu.GTP.gln2-tRNA + 990 EF-Tu.GTP.glu1-tRNA + 648 EF-Tu.GTP.gly1-tRNA + 108 EF-Tu.GTP.glyT-tRNA + 126 EF-Tu.GTP.glyU-tRNA + 396 EF-Tu.GTP.hisR-tRNA + 810 EF-Tu.GTP.ile1-tRNA + 504 EF-Tu.GTP.leu1-tRNA + 18 EF-Tu.GTP.leu2-tRNA + 180 EF-Tu.GTP.leuU-tRNA + 72 EF-Tu.GTP.leuW-tRNA + 36 EF-Tu.GTP.leuZ-tRNA + 414 EF-Tu.GTP.lys1-tRNA + 360 EF-Tu.GTP.met1-tRNA + 396 EF-Tu.GTP.phe1-tRNA + 450 EF-Tu.GTP.pro1-tRNA + 72 EF-Tu.GTP.proL-tRNA + 54 EF-Tu.GTP.proM-tRNA + 126 EF-Tu.GTP.ser1-tRNA + 72 EF-Tu.GTP.ser2-tRNA + 162 EF-Tu.GTP.ser3-tRNA + 36 EF-Tu.GTP.serT-tRNA + 144 EF-Tu.GTP.serV-tRNA + 342 EF-Tu.GTP.thr1-tRNA + 126 EF-Tu.GTP.thr2-tRNA + 162 EF-Tu.GTP.thr3-tRNA + 72 EF-Tu.GTP.thrU-tRNA + 162 EF-Tu.GTP.trpT-tRNA + 360 EF-Tu.GTP.tyr1-tRNA + 342 EF-Tu.GTP.val1-tRNA + 108 EF-Tu.GTP.val2-tRNA + 108 EF-Tu.GTP.val3-tRNA + 56700 mg2 + rib_ini_b3994_18 -> rib_70_elo1_b3994_18_cplx. tl_elo_b3994_18_rib1, no gene assigned.
- 11322 H2O + rib_70_elo1_b3994_18_cplx -> 11322 EF-G.GDP + 11322 EF-Tu.GDP + 558 ala1_tRNA + 468 ala2_tRNA + 738 arg1_tRNA + 18 argU_tRNA + 36 argX_tRNA + 360 asn1_tRNA + 540 asp1_tRNA + 162 cysT_tRNA + 18 fmet_tRNA + 324 gln1_tRNA + 162 gln2_tRNA + 990 glu1_tRNA + 648 gly1_tRNA + 108 glyT_tRNA + 126 glyU_tRNA + 22644 H+ + 396 hisR_tRNA + 810 ile1_tRNA + 504 leu1_tRNA + 18 leu2_tRNA + 180 leuU_tRNA + 72 leuW_tRNA + 36 leuZ_tRNA + 414 lys1_tRNA + 360 met1_tRNA + 56700 mg2 + 396 phe1_tRNA + 22644 Phosphate + 450 pro1_tRNA + 72 proL_tRNA + 54 proM_tRNA + rib_70_elo2_b3994_18_cplx + 126 ser1_tRNA + 72 ser2_tRNA + 162 ser3_tRNA + 36 serT_tRNA + 144 serV_tRNA + 342 thr1_tRNA + 126 thr2_tRNA + 162 thr3_tRNA + 72 thrU_tRNA + 162 trpT_tRNA + 360 tyr1_tRNA + 342 val1_tRNA + 108 val2_tRNA + 108 val3_tRNA. tl_elo_b3994_18_rib2, no gene assigned.
- 630 EF-G.GTP + 32 EF-Tu.GTP.ala1-tRNA + 26 EF-Tu.GTP.ala2-tRNA + 41 EF-Tu.GTP.arg1-tRNA + EF-Tu.GTP.argU-tRNA + 2 EF-Tu.GTP.argX-tRNA + 20 EF-Tu.GTP.asn1-tRNA + 30 EF-Tu.GTP.asp1-tRNA + 9 EF-Tu.GTP.cysT-tRNA + 18 EF-Tu.GTP.gln1-tRNA + 9 EF-Tu.GTP.gln2-tRNA + 55 EF-Tu.GTP.glu1-tRNA + 36 EF-Tu.GTP.gly1-tRNA + 6 EF-Tu.GTP.glyT-tRNA + 7 EF-Tu.GTP.glyU-tRNA + 22 EF-Tu.GTP.hisR-tRNA + 45 EF-Tu.GTP.ile1-tRNA + 28 EF-Tu.GTP.leu1-tRNA + EF-Tu.GTP.leu2-tRNA + 10 EF-Tu.GTP.leuU-tRNA + 4 EF-Tu.GTP.leuW-tRNA + 2 EF-Tu.GTP.leuZ-tRNA + 23 EF-Tu.GTP.lys1-tRNA + 20 EF-Tu.GTP.met1-tRNA + 22 EF-Tu.GTP.phe1-tRNA + 25 EF-Tu.GTP.pro1-tRNA + 4 EF-Tu.GTP.proL-tRNA + 3 EF-Tu.GTP.proM-tRNA + 7 EF-Tu.GTP.ser1-tRNA + 4 EF-Tu.GTP.ser2-tRNA + 9 EF-Tu.GTP.ser3-tRNA + 2 EF-Tu.GTP.serT-tRNA + 8 EF-Tu.GTP.serV-tRNA + 19 EF-Tu.GTP.thr1-tRNA + 7 EF-Tu.GTP.thr2-tRNA + 9 EF-Tu.GTP.thr3-tRNA + 4 EF-Tu.GTP.thrU-tRNA + 9 EF-Tu.GTP.trpT-tRNA + 20 EF-Tu.GTP.tyr1-tRNA + 19 EF-Tu.GTP.val1-tRNA + 6 EF-Tu.GTP.val2-tRNA + 6 EF-Tu.GTP.val3-tRNA + 3150 mg2 + rib_ini_b3994_1 -> rib_70_elo1_b3994_1_cplx. tl_elo_b3994_1_rib1, no gene assigned.
- 629 H2O + rib_70_elo1_b3994_1_cplx -> 629 EF-G.GDP + 629 EF-Tu.GDP + 31 ala1_tRNA + 26 ala2_tRNA + 41 arg1_tRNA + argU_tRNA + 2 argX_tRNA + 20 asn1_tRNA + 30 asp1_tRNA + 9 cysT_tRNA + fmet_tRNA + 18 gln1_tRNA + 9 gln2_tRNA + 55 glu1_tRNA + 36 gly1_tRNA + 6 glyT_tRNA + 7 glyU_tRNA + 1258 H+ + 22 hisR_tRNA + 45 ile1_tRNA + 28 leu1_tRNA + leu2_tRNA + 10 leuU_tRNA + 4 leuW_tRNA + 2 leuZ_tRNA + 23 lys1_tRNA + 20 met1_tRNA + 3150 mg2 + 22 phe1_tRNA + 1258 Phosphate + 25 pro1_tRNA + 4 proL_tRNA + 3 proM_tRNA + rib_70_elo2_b3994_1_cplx + 7 ser1_tRNA + 4 ser2_tRNA + 9 ser3_tRNA + 2 serT_tRNA + 8 serV_tRNA + 19 thr1_tRNA + 7 thr2_tRNA + 9 thr3_tRNA + 4 thrU_tRNA + 9 trpT_tRNA + 20 tyr1_tRNA + 19 val1_tRNA + 6 val2_tRNA + 6 val3_tRNA. tl_elo_b3994_1_rib2, no gene assigned.
- 23310 EF-G.GTP + 1184 EF-Tu.GTP.ala1-tRNA + 962 EF-Tu.GTP.ala2-tRNA + 1517 EF-Tu.GTP.arg1-tRNA + 37 EF-Tu.GTP.argU-tRNA + 74 EF-Tu.GTP.argX-tRNA + 740 EF-Tu.GTP.asn1-tRNA + 1110 EF-Tu.GTP.asp1-tRNA + 333 EF-Tu.GTP.cysT-tRNA + 666 EF-Tu.GTP.gln1-tRNA + 333 EF-Tu.GTP.gln2-tRNA + 2035 EF-Tu.GTP.glu1-tRNA + 1332 EF-Tu.GTP.gly1-tRNA + 222 EF-Tu.GTP.glyT-tRNA + 259 EF-Tu.GTP.glyU-tRNA + 814 EF-Tu.GTP.hisR-tRNA + 1665 EF-Tu.GTP.ile1-tRNA + 1036 EF-Tu.GTP.leu1-tRNA + 37 EF-Tu.GTP.leu2-tRNA + 370 EF-Tu.GTP.leuU-tRNA + 148 EF-Tu.GTP.leuW-tRNA + 74 EF-Tu.GTP.leuZ-tRNA + 851 EF-Tu.GTP.lys1-tRNA + 740 EF-Tu.GTP.met1-tRNA + 814 EF-Tu.GTP.phe1-tRNA + 925 EF-Tu.GTP.pro1-tRNA + 148 EF-Tu.GTP.proL-tRNA + 111 EF-Tu.GTP.proM-tRNA + 259 EF-Tu.GTP.ser1-tRNA + 148 EF-Tu.GTP.ser2-tRNA + 333 EF-Tu.GTP.ser3-tRNA + 74 EF-Tu.GTP.serT-tRNA + 296 EF-Tu.GTP.serV-tRNA + 703 EF-Tu.GTP.thr1-tRNA + 259 EF-Tu.GTP.thr2-tRNA + 333 EF-Tu.GTP.thr3-tRNA + 148 EF-Tu.GTP.thrU-tRNA + 333 EF-Tu.GTP.trpT-tRNA + 740 EF-Tu.GTP.tyr1-tRNA + 703 EF-Tu.GTP.val1-tRNA + 222 EF-Tu.GTP.val2-tRNA + 222 EF-Tu.GTP.val3-tRNA + 116550 mg2 + rib_ini_b3994_37 -> rib_70_elo1_b3994_37_cplx. tl_elo_b3994_37_rib1, no gene assigned.
- 23273 H2O + rib_70_elo1_b3994_37_cplx -> 23273 EF-G.GDP + 23273 EF-Tu.GDP + 1147 ala1_tRNA + 962 ala2_tRNA + 1517 arg1_tRNA + 37 argU_tRNA + 74 argX_tRNA + 740 asn1_tRNA + 1110 asp1_tRNA + 333 cysT_tRNA + 37 fmet_tRNA + 666 gln1_tRNA + 333 gln2_tRNA + 2035 glu1_tRNA + 1332 gly1_tRNA + 222 glyT_tRNA + 259 glyU_tRNA + 46546 H+ + 814 hisR_tRNA + 1665 ile1_tRNA + 1036 leu1_tRNA + 37 leu2_tRNA + 370 leuU_tRNA + 148 leuW_tRNA + 74 leuZ_tRNA + 851 lys1_tRNA + 740 met1_tRNA + 116550 mg2 + 814 phe1_tRNA + 46546 Phosphate + 925 pro1_tRNA + 148 proL_tRNA + 111 proM_tRNA + rib_70_elo2_b3994_37_cplx + 259 ser1_tRNA + 148 ser2_tRNA + 333 ser3_tRNA + 74 serT_tRNA + 296 serV_tRNA + 703 thr1_tRNA + 259 thr2_tRNA + 333 thr3_tRNA + 148 thrU_tRNA + 333 trpT_tRNA + 740 tyr1_tRNA + 703 val1_tRNA + 222 val2_tRNA + 222 val3_tRNA. tl_elo_b3994_37_rib2, no gene assigned.
- 3840 EF-G.GTP + 195 EF-Tu.GTP.ala1-tRNA + 75 EF-Tu.GTP.ala2-tRNA + 240 EF-Tu.GTP.arg1-tRNA + 45 EF-Tu.GTP.argX-tRNA + 60 EF-Tu.GTP.asn1-tRNA + 210 EF-Tu.GTP.asp1-tRNA + 90 EF-Tu.GTP.cysT-tRNA + 135 EF-Tu.GTP.gln1-tRNA + 90 EF-Tu.GTP.gln2-tRNA + 330 EF-Tu.GTP.glu1-tRNA + 150 EF-Tu.GTP.gly1-tRNA + 60 EF-Tu.GTP.glyT-tRNA + 60 EF-Tu.GTP.glyU-tRNA + 135 EF-Tu.GTP.hisR-tRNA + 165 EF-Tu.GTP.ile1-tRNA + 30 EF-Tu.GTP.ile2-tRNA + 75 EF-Tu.GTP.leu1-tRNA + 75 EF-Tu.GTP.leu2-tRNA + 120 EF-Tu.GTP.leuU-tRNA + 15 EF-Tu.GTP.leuW-tRNA + 75 EF-Tu.GTP.leuZ-tRNA + 120 EF-Tu.GTP.lys1-tRNA + 105 EF-Tu.GTP.met1-tRNA + 90 EF-Tu.GTP.phe1-tRNA + 135 EF-Tu.GTP.pro1-tRNA + 30 EF-Tu.GTP.pro2-tRNA + 30 EF-Tu.GTP.proL-tRNA + 15 EF-Tu.GTP.proM-tRNA + 30 EF-Tu.GTP.ser2-tRNA + 45 EF-Tu.GTP.ser3-tRNA + 75 EF-Tu.GTP.serV-tRNA + 75 EF-Tu.GTP.thr1-tRNA + 15 EF-Tu.GTP.thr2-tRNA + 15 EF-Tu.GTP.thr3-tRNA + 15 EF-Tu.GTP.thrU-tRNA + 120 EF-Tu.GTP.trpT-tRNA + 180 EF-Tu.GTP.tyr1-tRNA + 165 EF-Tu.GTP.val1-tRNA + 90 EF-Tu.GTP.val2-tRNA + 60 EF-Tu.GTP.val3-tRNA + 19200 mg2 + rib_ini_b3996_15 -> rib_70_elo1_b3996_15_cplx. tl_elo_b3996_15_rib1, no gene assigned.
- 3825 H2O + rib_70_elo1_b3996_15_cplx -> 3825 EF-G.GDP + 3825 EF-Tu.GDP + 195 ala1_tRNA + 75 ala2_tRNA + 240 arg1_tRNA + 45 argX_tRNA + 60 asn1_tRNA + 210 asp1_tRNA + 90 cysT_tRNA + 15 fmet_tRNA + 135 gln1_tRNA + 90 gln2_tRNA + 315 glu1_tRNA + 150 gly1_tRNA + 60 glyT_tRNA + 60 glyU_tRNA + 7650 H+ + 135 hisR_tRNA + 165 ile1_tRNA + 30 ile2_tRNA + 75 leu1_tRNA + 75 leu2_tRNA + 120 leuU_tRNA + 15 leuW_tRNA + 75 leuZ_tRNA + 120 lys1_tRNA + 105 met1_tRNA + 19200 mg2 + 90 phe1_tRNA + 7650 Phosphate + 135 pro1_tRNA + 30 pro2_tRNA + 30 proL_tRNA + 15 proM_tRNA + rib_70_elo2_b3996_15_cplx + 30 ser2_tRNA + 45 ser3_tRNA + 75 serV_tRNA + 75 thr1_tRNA + 15 thr2_tRNA + 15 thr3_tRNA + 15 thrU_tRNA + 120 trpT_tRNA + 180 tyr1_tRNA + 165 val1_tRNA + 90 val2_tRNA + 60 val3_tRNA. tl_elo_b3996_15_rib2, no gene assigned.
- 256 EF-G.GTP + 13 EF-Tu.GTP.ala1-tRNA + 5 EF-Tu.GTP.ala2-tRNA + 16 EF-Tu.GTP.arg1-tRNA + 3 EF-Tu.GTP.argX-tRNA + 4 EF-Tu.GTP.asn1-tRNA + 14 EF-Tu.GTP.asp1-tRNA + 6 EF-Tu.GTP.cysT-tRNA + 9 EF-Tu.GTP.gln1-tRNA + 6 EF-Tu.GTP.gln2-tRNA + 22 EF-Tu.GTP.glu1-tRNA + 10 EF-Tu.GTP.gly1-tRNA + 4 EF-Tu.GTP.glyT-tRNA + 4 EF-Tu.GTP.glyU-tRNA + 9 EF-Tu.GTP.hisR-tRNA + 11 EF-Tu.GTP.ile1-tRNA + 2 EF-Tu.GTP.ile2-tRNA + 5 EF-Tu.GTP.leu1-tRNA + 5 EF-Tu.GTP.leu2-tRNA + 8 EF-Tu.GTP.leuU-tRNA + EF-Tu.GTP.leuW-tRNA + 5 EF-Tu.GTP.leuZ-tRNA + 8 EF-Tu.GTP.lys1-tRNA + 7 EF-Tu.GTP.met1-tRNA + 6 EF-Tu.GTP.phe1-tRNA + 9 EF-Tu.GTP.pro1-tRNA + 2 EF-Tu.GTP.pro2-tRNA + 2 EF-Tu.GTP.proL-tRNA + EF-Tu.GTP.proM-tRNA + 2 EF-Tu.GTP.ser2-tRNA + 3 EF-Tu.GTP.ser3-tRNA + 5 EF-Tu.GTP.serV-tRNA + 5 EF-Tu.GTP.thr1-tRNA + EF-Tu.GTP.thr2-tRNA + EF-Tu.GTP.thr3-tRNA + EF-Tu.GTP.thrU-tRNA + 8 EF-Tu.GTP.trpT-tRNA + 12 EF-Tu.GTP.tyr1-tRNA + 11 EF-Tu.GTP.val1-tRNA + 6 EF-Tu.GTP.val2-tRNA + 4 EF-Tu.GTP.val3-tRNA + 1280 mg2 + rib_ini_b3996_1 -> rib_70_elo1_b3996_1_cplx. tl_elo_b3996_1_rib1, no gene assigned.
- 255 H2O + rib_70_elo1_b3996_1_cplx -> 255 EF-G.GDP + 255 EF-Tu.GDP + 13 ala1_tRNA + 5 ala2_tRNA + 16 arg1_tRNA + 3 argX_tRNA + 4 asn1_tRNA + 14 asp1_tRNA + 6 cysT_tRNA + fmet_tRNA + 9 gln1_tRNA + 6 gln2_tRNA + 21 glu1_tRNA + 10 gly1_tRNA + 4 glyT_tRNA + 4 glyU_tRNA + 510 H+ + 9 hisR_tRNA + 11 ile1_tRNA + 2 ile2_tRNA + 5 leu1_tRNA + 5 leu2_tRNA + 8 leuU_tRNA + leuW_tRNA + 5 leuZ_tRNA + 8 lys1_tRNA + 7 met1_tRNA + 1280 mg2 + 6 phe1_tRNA + 510 Phosphate + 9 pro1_tRNA + 2 pro2_tRNA + 2 proL_tRNA + proM_tRNA + rib_70_elo2_b3996_1_cplx + 2 ser2_tRNA + 3 ser3_tRNA + 5 serV_tRNA + 5 thr1_tRNA + thr2_tRNA + thr3_tRNA + thrU_tRNA + 8 trpT_tRNA + 12 tyr1_tRNA + 11 val1_tRNA + 6 val2_tRNA + 4 val3_tRNA. tl_elo_b3996_1_rib2, no gene assigned.
- 1792 EF-G.GTP + 91 EF-Tu.GTP.ala1-tRNA + 35 EF-Tu.GTP.ala2-tRNA + 112 EF-Tu.GTP.arg1-tRNA + 21 EF-Tu.GTP.argX-tRNA + 28 EF-Tu.GTP.asn1-tRNA + 98 EF-Tu.GTP.asp1-tRNA + 42 EF-Tu.GTP.cysT-tRNA + 63 EF-Tu.GTP.gln1-tRNA + 42 EF-Tu.GTP.gln2-tRNA + 154 EF-Tu.GTP.glu1-tRNA + 70 EF-Tu.GTP.gly1-tRNA + 28 EF-Tu.GTP.glyT-tRNA + 28 EF-Tu.GTP.glyU-tRNA + 63 EF-Tu.GTP.hisR-tRNA + 77 EF-Tu.GTP.ile1-tRNA + 14 EF-Tu.GTP.ile2-tRNA + 35 EF-Tu.GTP.leu1-tRNA + 35 EF-Tu.GTP.leu2-tRNA + 56 EF-Tu.GTP.leuU-tRNA + 7 EF-Tu.GTP.leuW-tRNA + 35 EF-Tu.GTP.leuZ-tRNA + 56 EF-Tu.GTP.lys1-tRNA + 49 EF-Tu.GTP.met1-tRNA + 42 EF-Tu.GTP.phe1-tRNA + 63 EF-Tu.GTP.pro1-tRNA + 14 EF-Tu.GTP.pro2-tRNA + 14 EF-Tu.GTP.proL-tRNA + 7 EF-Tu.GTP.proM-tRNA + 14 EF-Tu.GTP.ser2-tRNA + 21 EF-Tu.GTP.ser3-tRNA + 35 EF-Tu.GTP.serV-tRNA + 35 EF-Tu.GTP.thr1-tRNA + 7 EF-Tu.GTP.thr2-tRNA + 7 EF-Tu.GTP.thr3-tRNA + 7 EF-Tu.GTP.thrU-tRNA + 56 EF-Tu.GTP.trpT-tRNA + 84 EF-Tu.GTP.tyr1-tRNA + 77 EF-Tu.GTP.val1-tRNA + 42 EF-Tu.GTP.val2-tRNA + 28 EF-Tu.GTP.val3-tRNA + 8960 mg2 + rib_ini_b3996_7 -> rib_70_elo1_b3996_7_cplx. tl_elo_b3996_7_rib1, no gene assigned.
- 1785 H2O + rib_70_elo1_b3996_7_cplx -> 1785 EF-G.GDP + 1785 EF-Tu.GDP + 91 ala1_tRNA + 35 ala2_tRNA + 112 arg1_tRNA + 21 argX_tRNA + 28 asn1_tRNA + 98 asp1_tRNA + 42 cysT_tRNA + 7 fmet_tRNA + 63 gln1_tRNA + 42 gln2_tRNA + 147 glu1_tRNA + 70 gly1_tRNA + 28 glyT_tRNA + 28 glyU_tRNA + 3570 H+ + 63 hisR_tRNA + 77 ile1_tRNA + 14 ile2_tRNA + 35 leu1_tRNA + 35 leu2_tRNA + 56 leuU_tRNA + 7 leuW_tRNA + 35 leuZ_tRNA + 56 lys1_tRNA + 49 met1_tRNA + 8960 mg2 + 42 phe1_tRNA + 3570 Phosphate + 63 pro1_tRNA + 14 pro2_tRNA + 14 proL_tRNA + 7 proM_tRNA + rib_70_elo2_b3996_7_cplx + 14 ser2_tRNA + 21 ser3_tRNA + 35 serV_tRNA + 35 thr1_tRNA + 7 thr2_tRNA + 7 thr3_tRNA + 7 thrU_tRNA + 56 trpT_tRNA + 84 tyr1_tRNA + 77 val1_tRNA + 42 val2_tRNA + 28 val3_tRNA. tl_elo_b3996_7_rib2, no gene assigned.
- 3530 EF-G.GTP + 250 EF-Tu.GTP.ala1-tRNA + 100 EF-Tu.GTP.ala2-tRNA + 210 EF-Tu.GTP.arg1-tRNA + 10 EF-Tu.GTP.argX-tRNA + 80 EF-Tu.GTP.asn1-tRNA + 220 EF-Tu.GTP.asp1-tRNA + 40 EF-Tu.GTP.cysT-tRNA + 110 EF-Tu.GTP.gln1-tRNA + 20 EF-Tu.GTP.gln2-tRNA + 210 EF-Tu.GTP.glu1-tRNA + 270 EF-Tu.GTP.gly1-tRNA + 20 EF-Tu.GTP.glyT-tRNA + 30 EF-Tu.GTP.glyU-tRNA + 90 EF-Tu.GTP.hisR-tRNA + 120 EF-Tu.GTP.ile1-tRNA + 10 EF-Tu.GTP.ile2-tRNA + 220 EF-Tu.GTP.leu1-tRNA + 30 EF-Tu.GTP.leu2-tRNA + 100 EF-Tu.GTP.leuU-tRNA + 10 EF-Tu.GTP.leuW-tRNA + 20 EF-Tu.GTP.leuZ-tRNA + 150 EF-Tu.GTP.lys1-tRNA + 130 EF-Tu.GTP.met1-tRNA + 120 EF-Tu.GTP.phe1-tRNA + 140 EF-Tu.GTP.pro1-tRNA + 10 EF-Tu.GTP.pro2-tRNA + 10 EF-Tu.GTP.proL-tRNA + 40 EF-Tu.GTP.proM-tRNA + 20 EF-Tu.GTP.ser1-tRNA + 10 EF-Tu.GTP.ser2-tRNA + 40 EF-Tu.GTP.ser3-tRNA + 40 EF-Tu.GTP.serV-tRNA + 110 EF-Tu.GTP.thr1-tRNA + 40 EF-Tu.GTP.thr2-tRNA + 40 EF-Tu.GTP.thr3-tRNA + 10 EF-Tu.GTP.thrU-tRNA + 50 EF-Tu.GTP.trpT-tRNA + 140 EF-Tu.GTP.tyr1-tRNA + 170 EF-Tu.GTP.val1-tRNA + 70 EF-Tu.GTP.val2-tRNA + 20 EF-Tu.GTP.val3-tRNA + 17650 mg2 + rib_ini_b3997_10 -> rib_70_elo1_b3997_10_cplx. tl_elo_b3997_10_rib1, no gene assigned.
- 3520 H2O + rib_70_elo1_b3997_10_cplx -> 3520 EF-G.GDP + 3520 EF-Tu.GDP + 250 ala1_tRNA + 100 ala2_tRNA + 200 arg1_tRNA + 10 argX_tRNA + 80 asn1_tRNA + 220 asp1_tRNA + 40 cysT_tRNA + 10 fmet_tRNA + 110 gln1_tRNA + 20 gln2_tRNA + 210 glu1_tRNA + 270 gly1_tRNA + 20 glyT_tRNA + 30 glyU_tRNA + 7040 H+ + 90 hisR_tRNA + 120 ile1_tRNA + 10 ile2_tRNA + 220 leu1_tRNA + 30 leu2_tRNA + 100 leuU_tRNA + 10 leuW_tRNA + 20 leuZ_tRNA + 150 lys1_tRNA + 130 met1_tRNA + 17650 mg2 + 120 phe1_tRNA + 7040 Phosphate + 140 pro1_tRNA + 10 pro2_tRNA + 10 proL_tRNA + 40 proM_tRNA + rib_70_elo2_b3997_10_cplx + 20 ser1_tRNA + 10 ser2_tRNA + 40 ser3_tRNA + 40 serV_tRNA + 110 thr1_tRNA + 40 thr2_tRNA + 40 thr3_tRNA + 10 thrU_tRNA + 50 trpT_tRNA + 140 tyr1_tRNA + 170 val1_tRNA + 70 val2_tRNA + 20 val3_tRNA. tl_elo_b3997_10_rib2, no gene assigned.
- 353 EF-G.GTP + 25 EF-Tu.GTP.ala1-tRNA + 10 EF-Tu.GTP.ala2-tRNA + 21 EF-Tu.GTP.arg1-tRNA + EF-Tu.GTP.argX-tRNA + 8 EF-Tu.GTP.asn1-tRNA + 22 EF-Tu.GTP.asp1-tRNA + 4 EF-Tu.GTP.cysT-tRNA + 11 EF-Tu.GTP.gln1-tRNA + 2 EF-Tu.GTP.gln2-tRNA + 21 EF-Tu.GTP.glu1-tRNA + 27 EF-Tu.GTP.gly1-tRNA + 2 EF-Tu.GTP.glyT-tRNA + 3 EF-Tu.GTP.glyU-tRNA + 9 EF-Tu.GTP.hisR-tRNA + 12 EF-Tu.GTP.ile1-tRNA + EF-Tu.GTP.ile2-tRNA + 22 EF-Tu.GTP.leu1-tRNA + 3 EF-Tu.GTP.leu2-tRNA + 10 EF-Tu.GTP.leuU-tRNA + EF-Tu.GTP.leuW-tRNA + 2 EF-Tu.GTP.leuZ-tRNA + 15 EF-Tu.GTP.lys1-tRNA + 13 EF-Tu.GTP.met1-tRNA + 12 EF-Tu.GTP.phe1-tRNA + 14 EF-Tu.GTP.pro1-tRNA + EF-Tu.GTP.pro2-tRNA + EF-Tu.GTP.proL-tRNA + 4 EF-Tu.GTP.proM-tRNA + 2 EF-Tu.GTP.ser1-tRNA + EF-Tu.GTP.ser2-tRNA + 4 EF-Tu.GTP.ser3-tRNA + 4 EF-Tu.GTP.serV-tRNA + 11 EF-Tu.GTP.thr1-tRNA + 4 EF-Tu.GTP.thr2-tRNA + 4 EF-Tu.GTP.thr3-tRNA + EF-Tu.GTP.thrU-tRNA + 5 EF-Tu.GTP.trpT-tRNA + 14 EF-Tu.GTP.tyr1-tRNA + 17 EF-Tu.GTP.val1-tRNA + 7 EF-Tu.GTP.val2-tRNA + 2 EF-Tu.GTP.val3-tRNA + 1765 mg2 + rib_ini_b3997_1 -> rib_70_elo1_b3997_1_cplx. tl_elo_b3997_1_rib1, no gene assigned.
- 352 H2O + rib_70_elo1_b3997_1_cplx -> 352 EF-G.GDP + 352 EF-Tu.GDP + 25 ala1_tRNA + 10 ala2_tRNA + 20 arg1_tRNA + argX_tRNA + 8 asn1_tRNA + 22 asp1_tRNA + 4 cysT_tRNA + fmet_tRNA + 11 gln1_tRNA + 2 gln2_tRNA + 21 glu1_tRNA + 27 gly1_tRNA + 2 glyT_tRNA + 3 glyU_tRNA + 704 H+ + 9 hisR_tRNA + 12 ile1_tRNA + ile2_tRNA + 22 leu1_tRNA + 3 leu2_tRNA + 10 leuU_tRNA + leuW_tRNA + 2 leuZ_tRNA + 15 lys1_tRNA + 13 met1_tRNA + 1765 mg2 + 12 phe1_tRNA + 704 Phosphate + 14 pro1_tRNA + pro2_tRNA + proL_tRNA + 4 proM_tRNA + rib_70_elo2_b3997_1_cplx + 2 ser1_tRNA + ser2_tRNA + 4 ser3_tRNA + 4 serV_tRNA + 11 thr1_tRNA + 4 thr2_tRNA + 4 thr3_tRNA + thrU_tRNA + 5 trpT_tRNA + 14 tyr1_tRNA + 17 val1_tRNA + 7 val2_tRNA + 2 val3_tRNA. tl_elo_b3997_1_rib2, no gene assigned.
- 7060 EF-G.GTP + 500 EF-Tu.GTP.ala1-tRNA + 200 EF-Tu.GTP.ala2-tRNA + 420 EF-Tu.GTP.arg1-tRNA + 20 EF-Tu.GTP.argX-tRNA + 160 EF-Tu.GTP.asn1-tRNA + 440 EF-Tu.GTP.asp1-tRNA + 80 EF-Tu.GTP.cysT-tRNA + 220 EF-Tu.GTP.gln1-tRNA + 40 EF-Tu.GTP.gln2-tRNA + 420 EF-Tu.GTP.glu1-tRNA + 540 EF-Tu.GTP.gly1-tRNA + 40 EF-Tu.GTP.glyT-tRNA + 60 EF-Tu.GTP.glyU-tRNA + 180 EF-Tu.GTP.hisR-tRNA + 240 EF-Tu.GTP.ile1-tRNA + 20 EF-Tu.GTP.ile2-tRNA + 440 EF-Tu.GTP.leu1-tRNA + 60 EF-Tu.GTP.leu2-tRNA + 200 EF-Tu.GTP.leuU-tRNA + 20 EF-Tu.GTP.leuW-tRNA + 40 EF-Tu.GTP.leuZ-tRNA + 300 EF-Tu.GTP.lys1-tRNA + 260 EF-Tu.GTP.met1-tRNA + 240 EF-Tu.GTP.phe1-tRNA + 280 EF-Tu.GTP.pro1-tRNA + 20 EF-Tu.GTP.pro2-tRNA + 20 EF-Tu.GTP.proL-tRNA + 80 EF-Tu.GTP.proM-tRNA + 40 EF-Tu.GTP.ser1-tRNA + 20 EF-Tu.GTP.ser2-tRNA + 80 EF-Tu.GTP.ser3-tRNA + 80 EF-Tu.GTP.serV-tRNA + 220 EF-Tu.GTP.thr1-tRNA + 80 EF-Tu.GTP.thr2-tRNA + 80 EF-Tu.GTP.thr3-tRNA + 20 EF-Tu.GTP.thrU-tRNA + 100 EF-Tu.GTP.trpT-tRNA + 280 EF-Tu.GTP.tyr1-tRNA + 340 EF-Tu.GTP.val1-tRNA + 140 EF-Tu.GTP.val2-tRNA + 40 EF-Tu.GTP.val3-tRNA + 35300 mg2 + rib_ini_b3997_20 -> rib_70_elo1_b3997_20_cplx. tl_elo_b3997_20_rib1, no gene assigned.
- 7040 H2O + rib_70_elo1_b3997_20_cplx -> 7040 EF-G.GDP + 7040 EF-Tu.GDP + 500 ala1_tRNA + 200 ala2_tRNA + 400 arg1_tRNA + 20 argX_tRNA + 160 asn1_tRNA + 440 asp1_tRNA + 80 cysT_tRNA + 20 fmet_tRNA + 220 gln1_tRNA + 40 gln2_tRNA + 420 glu1_tRNA + 540 gly1_tRNA + 40 glyT_tRNA + 60 glyU_tRNA + 14080 H+ + 180 hisR_tRNA + 240 ile1_tRNA + 20 ile2_tRNA + 440 leu1_tRNA + 60 leu2_tRNA + 200 leuU_tRNA + 20 leuW_tRNA + 40 leuZ_tRNA + 300 lys1_tRNA + 260 met1_tRNA + 35300 mg2 + 240 phe1_tRNA + 14080 Phosphate + 280 pro1_tRNA + 20 pro2_tRNA + 20 proL_tRNA + 80 proM_tRNA + rib_70_elo2_b3997_20_cplx + 40 ser1_tRNA + 20 ser2_tRNA + 80 ser3_tRNA + 80 serV_tRNA + 220 thr1_tRNA + 80 thr2_tRNA + 80 thr3_tRNA + 20 thrU_tRNA + 100 trpT_tRNA + 280 tyr1_tRNA + 340 val1_tRNA + 140 val2_tRNA + 40 val3_tRNA. tl_elo_b3997_20_rib2, no gene assigned.
- 2886 EF-G.GTP + 234 EF-Tu.GTP.ala1-tRNA + 104 EF-Tu.GTP.ala2-tRNA + 195 EF-Tu.GTP.arg1-tRNA + 26 EF-Tu.GTP.argX-tRNA + 26 EF-Tu.GTP.asn1-tRNA + 156 EF-Tu.GTP.asp1-tRNA + 39 EF-Tu.GTP.cysT-tRNA + 39 EF-Tu.GTP.gln1-tRNA + 52 EF-Tu.GTP.gln2-tRNA + 169 EF-Tu.GTP.glu1-tRNA + 143 EF-Tu.GTP.gly1-tRNA + 26 EF-Tu.GTP.glyT-tRNA + 26 EF-Tu.GTP.glyU-tRNA + 52 EF-Tu.GTP.hisR-tRNA + 104 EF-Tu.GTP.ile1-tRNA + 169 EF-Tu.GTP.leu1-tRNA + 26 EF-Tu.GTP.leu2-tRNA + 91 EF-Tu.GTP.leuU-tRNA + 39 EF-Tu.GTP.leuZ-tRNA + 130 EF-Tu.GTP.lys1-tRNA + 65 EF-Tu.GTP.met1-tRNA + 104 EF-Tu.GTP.phe1-tRNA + 104 EF-Tu.GTP.pro1-tRNA + 39 EF-Tu.GTP.pro2-tRNA + 26 EF-Tu.GTP.proL-tRNA + 52 EF-Tu.GTP.proM-tRNA + 26 EF-Tu.GTP.ser1-tRNA + 26 EF-Tu.GTP.ser2-tRNA + 52 EF-Tu.GTP.ser3-tRNA + 13 EF-Tu.GTP.serT-tRNA + 65 EF-Tu.GTP.serV-tRNA + 52 EF-Tu.GTP.thr1-tRNA + 26 EF-Tu.GTP.thr3-tRNA + 13 EF-Tu.GTP.thrU-tRNA + 65 EF-Tu.GTP.trpT-tRNA + 78 EF-Tu.GTP.tyr1-tRNA + 143 EF-Tu.GTP.val1-tRNA + 78 EF-Tu.GTP.val2-tRNA + 13 EF-Tu.GTP.val3-tRNA + 14430 mg2 + rib_ini_b3998_13 -> rib_70_elo1_b3998_13_cplx. tl_elo_b3998_13_rib1, no gene assigned.